L_lactis_NZ9000 (DriesClose/Validation-PaRMMoSaHN): pyridoxal 5'-phosphate salvage I
Organism: an organism or community that the file does not name
3 reactions and 1 gene.

1. ATP:pyridoxal 5'-phosphotransferase, EC 2.7.1.35
   ATP + Pyridoxal -> H+ + ADP + Pyridoxal phosphate  (cytosol)
   Genes: KDHFCO_02410

2. ATP:pyridoxine 5'-phosphotransferase, EC 2.7.1.35
   ATP + Pyridoxol -> H+ + ADP + Pyridoxine phosphate  (cytosol)
   Genes: KDHFCO_02410

3. ATP:pyridoxal 5'-phosphotransferase, EC 2.7.1.35
   ATP + PM -> H+ + ADP + Pyridoxamine phosphate  (cytosol)
   Genes: KDHFCO_02410